Shewanella_pealeana_ATCC_700345_SEED_model (yw595/SEED): Menaquinone and Phylloquinone Biosynthesis
Organism: Shewanella pealeana ATCC 700345
7 reactions and 7 genes.

reaction | equation | compartment | EC | gene rule | PMID
2-succinyl-5-enolpyruvyl-6-hydroxy-3-cyclohexene-1-carboxylate | 2-Oxoglutarate + H+ + Isochorismate => CO2 + 2-Succinyl-5-enolpyruvyl-6-hydroxy-3-cyclohexene-1-carboxylate | cytosol | 2.2.1.9 | peg.3438 | -
2-succinyl-6-hydroxy-2,4-cyclohexadiene-1-carboxylate synthase | 2-Succinyl-5-enolpyruvyl-6-hydroxy-3-cyclohexene-1-carboxylate => Pyruvate + SHCHC | cytosol | 4.2.99.20 | peg.3439 | -
O-succinylbenzoate-CoA synthase | SHCHC => H2O + Succinylbenzoate | cytosol | 4.2.1.- | peg.3440 | -
O-Succinylbenzoate:CoA ligase (AMP-forming) | ATP + CoA + H+ + Succinylbenzoate => PPi + AMP + Succinylbenzoyl-CoA | cytosol | 6.2.1.26 | peg.3441 | -
rxn05024 | H+ + Succinylbenzoyl-CoA => H2O + 1,4-Dihydroxy-2-naphthoyl-CoA | cytosol | 4.1.3.36 | peg.3668 | -
rxn04673 | 1-4-Dihydroxy-2-naphthoate + Phytyl diphosphate => CO2 + PPi + H+ + Demethylphylloquinone | cytosol | 2.5.1.- | peg.2411 | -
rxn04674 | S-Adenosyl-L-methionine + Demethylphylloquinone => S-Adenosyl-homocysteine + H+ + Vitamin K1 | cytosol | 2.1.1.- | peg.3275 | -

Genes: peg.3275, peg.3440, peg.3438, peg.3439, peg.3668, peg.2411, peg.3441